Path2Models BMID000000141006: Glutathione metabolism
Organism: Escherichia coli O157:H7 str. EDL933
19 reactions and 18 genes.
The model assigns no subsystems; reactions are grouped by the KEGG pathway of their KEGG reaction, so a group may be only a fragment of its pathway. Arrows are two-way because the pipeline did not curate directions.

reaction | equation | compartment | EC | gene rule | PMID
D-glucose-6-phosphate:NADP+ 1-oxidoreductase | H(+) + 6-O-phosphono-D-glucono-1,5-lactone + NADPH <-> NADP(+) + beta-D-glucose 6-phosphate(2-) | intracellular | 1.1.1.49 | Z2904 | -
6-phospho-D-gluconate:NADP+ 2-oxidoreductase (decarboxylating) | CO(2) + D-ribulose 5-phosphate(2-) + NADPH <-> 6-phosphonatooxy-D-gluconate + NADP(+) | intracellular | 1.1.1.-, 1.1.1.44 | Z3191 | -
Isocitrate:NADP+ oxidoreductase (decarboxylating) | CO(2) + 2-oxoglutarate + NADPH <-> NADP(+) + isocitrate(3-) | intracellular | 1.1.1.42 | Z1865 | -
glutathione:NADP+ oxidoreductase | H(+) + glutathione disulfide(2-) + NADPH <-> NADP(+) + 2 glutathione | intracellular | 1.6.4.2, 1.8.1.7 | Z4900 | -
glutathione:hydrogen-peroxide oxidoreductase | hydrogen peroxide + 2 glutathione <-> glutathione disulfide(2-) + 2 H2O | intracellular | 1.11.1.9 | Z2739 | -
gamma-L-glutamyl-L-cysteine:glycine ligase (ADP-forming) | H(+) + glutathione + ADP + phosphate <-> glycine + ATP + L-gamma-glutamyl-L-cysteinate(1-) | intracellular | 6.3.2.3 | Z4292 | -
L-glutamate:L-cysteine gamma-ligase (ADP-forming) | H(+) + L-gamma-glutamyl-L-cysteinate(1-) + ADP + phosphate <-> ATP + L-cysteine zwitterion + L-glutamate | intracellular | 6.3.2.2 | Z3989 | -
L-cysteinylglycine dipeptidase | H2O + L-cysteinylglycine <-> glycine + L-cysteine zwitterion | intracellular | 3.4.11.1, 3.4.11.2, 3.4.11.23, 3.4.13.-, 3.4.13.18, 3.4.13.3 | Z1280 or Z5872 or Z3790 or Z0298 | -
R04951 | H2O + R-S-Cysteinylglycine <-> S-alkyl-L-cysteine + glycine | intracellular | 3.4.11.1, 3.4.11.2, 3.4.11.23, 3.4.13.- | Z1280 or Z5872 or Z3790 or Z0298 | -
(5-Glutamyl)-peptide:amino-acid 5-glutamyltransferase | H2O + R-S-Glutathione <-> H(+) + R-S-Cysteinylglycine + L-glutamate | intracellular | 2.3.2.2 | Z4813 | -
glutathione gamma-glutamylaminopeptidase | H2O + glutathione <-> L-cysteinylglycine + L-glutamate | intracellular | 2.3.2.2, 3.4.11.4, 3.4.19.13 | Z4813 | -
glutathione:L-amino-acid 5-glutamyltransferase | H(+) + an L-amino acid + glutathione <-> 5-L-glutamyl amino acid + L-cysteinylglycine | intracellular | 2.3.2.2 | Z4813 | -
RX:glutathione R-transferase | hexyl group + R-S-Glutathione <-> glutathione + RX | intracellular | 2.5.1.18 | Z2647 or Z3564 | -
gamma-L-glutamyl-L-cysteinyl-glycine:spermidine ligase (ADP-forming) | H(+) + glutathionylspermidinium(2+) + ADP + phosphate <-> spermidine(3+) + ATP + glutathione | intracellular | 6.3.1.8, 6.3.1.9 | Z4342 | -
gamma-L-glutamyl-L-cysteinyl-glycine:spermidine amidase | spermidine(3+) + glutathione <-> glutathionylspermidinium(2+) + H2O | intracellular | 3.5.1.-, 3.5.1.78 | Z4342 | -
S-adenosylmethioninamine:putrescine 3-aminopropyltransferase | H(+) + spermidine(3+) + 5'-S-methyl-5'-thioadenosine <-> putrescine + S-adenosylmethioninaminium | intracellular | 2.5.1.16 | Z0131 | -
S-adenosylmethioninamine:spermidine 3-aminopropyltransferase | H(+) + 5'-S-methyl-5'-thioadenosine + spermine(4+) <-> spermidine(3+) + S-adenosylmethioninaminium | intracellular | 2.5.1.16, 2.5.1.22 | Z0131 | -
S-adenosylmethioninamine:cadaverine 3-aminopropyltransferase | H(+) + 5'-S-methyl-5'-thioadenosine + aminopropylcadaverine <-> S-adenosylmethioninaminium + cadaverine | intracellular | 2.5.1.16 | Z0131 | -
L-ornithine carboxy-lyase (putrescine-forming) | H(+) + L-ornithinium(1+) <-> putrescine + CO(2) | intracellular | 4.1.1.17 | Z0839 or Z4310 | -

Genes: Z3191, Z2904, Z0131, Z0839, Z4310, Z1280, Z5872, Z3790, Z0298, Z4813, Z2739, Z1865, Z4292, Z3989, Z2647, Z3564, Z4342, Z4900